One subsystem of Phenylobacterium-zucineum (paromita98/RECONSTRUCTION-OF-GENOME-SCALE-METABOLIC-MODEL), a genome-scale metabolic model of Phenylobacterium zucineum: 32 reactions and 2 genes.

1. AMP aminohydrolase, EC 3.5.4.17, 3.5.4.6
   H+ + H2O + AMP → NH3 + IMP  (cytosol)

2. Inosine 5'-monophosphate phosphohydrolase, EC 3.1.3.5
   H2O + IMP → Phosphate + Inosine  (cytosol)

3. Inosine ribohydrolase, EC 3.2.2.1
   H2O + Inosine → D-Ribose + HYXN  (cytosol)

4. Xanthosine ribohydrolase, EC 3.2.2.1
   H2O + Xanthosine ⇌ D-Ribose + XAN  (cytosol)

5. N-D-ribosylpurine ribohydrolase, EC 3.2.2.1
   H2O + Nebularine ⇌ D-Ribose + Purine  (cytosol)

6. N-D-ribosylpurine ribohydrolase, EC 3.2.2.1
   H2O + Nebularine ⇌ Purine + beta-D-Ribofuranose  (cytosol)

7. Adenosine ribohydrolase, EC 3.2.2.1
   H2O + Adenosine ⇌ Adenine + beta-D-Ribofuranose  (cytosol)

8. Guanosine ribohydrolase, EC 3.2.2.1
   H2O + Guanosine ⇌ Guanine + beta-D-Ribofuranose  (cytosol)

9. Inosine ribohydrolase, EC 3.2.2.1
   H2O + Inosine ⇌ HYXN + beta-D-Ribofuranose  (cytosol)

10. hypoxanthine:NAD+ oxidoreductase, EC 1.17.1.4, 1.1.1.204
   H2O + NAD + HYXN ⇌ H+ + NADH + XAN  (cytosol)
   Genes: NC_011144_1_810908_813076

11. xanthine:NAD+ oxidoreductase, EC 1.17.1.4, 1.1.1.204
   H2O + NAD + XAN ⇌ H+ + NADH + Urate  (cytosol)
   Genes: NC_011144_1_810908_813076

12. Xanthosine ribohydrolase, EC 3.2.2.1
   H2O + Xanthosine ⇌ XAN + beta-D-Ribofuranose  (cytosol)

13. IMP:NAD+ oxidoreductase, EC 1.1.1.205, 1.2.1.14
   H2O + NAD + IMP ⇌ H+ + NADH + XMP  (cytosol)
   Genes: NC_011144_1_1603178_1604617

14. Xanthosine 5'-phosphate phosphohydrolase, EC 3.1.3.5
   H2O + XMP → Phosphate + Xanthosine  (cytosol)

15. Adenosine 5'-monophosphate phosphohydrolase, EC 3.1.3.5
   H2O + AMP → Phosphate + Adenosine  (cytosol)

16. Adenosine ribohydrolase, EC 3.2.2.1
   H2O + Adenosine → Adenine + D-Ribose  (cytosol)

17. Cytidine-5'-monophosphate phosphohydrolase, EC 3.1.3.5
   H2O + CMP → Phosphate + Cytidine  (cytosol)

18. Uridine 5'-monophosphate phosphohydrolase, EC 3.1.3.5
   H2O + UMP → Phosphate + Uridine  (cytosol)

19. Guanosine 5'-monophosphate phosphohydrolase, EC 3.1.3.5
   H2O + GMP → Phosphate + Guanosine  (cytosol)

20. Guanosine ribohydrolase, EC 3.2.2.1
   H2O + Guanosine → D-Ribose + Guanine  (cytosol)

21. Thymidylate 5'-phosphohydrolase, EC 3.1.3.5
   H2O + dTMP → Phosphate + Thymidine  (cytosol)

22. 2'-Deoxycytidine 5'-monophosphate phosphohydrolase, EC 3.1.3.5
   H2O + dCMP → Phosphate + Deoxycytidine  (cytosol)

23. 2'-Deoxyguanosine 5'-monophosphate phosphohydrolase, EC 3.1.3.5
   H2O + dGMP → Phosphate + Deoxyguanosine  (cytosol)

24. 2'-Deoxyadenosine 5'-monophosphate phosphohydrolase, EC 3.1.3.5
   H2O + dAMP → Phosphate + Deoxyadenosine  (cytosol)

25. 2'-Deoxyuridine 5'-monophosphate phosphohydrolase, EC 3.1.3.5
   H2O + dUMP → Phosphate + Deoxyuridine  (cytosol)

26. Nicotinamide ribonucleotide phosphohydrolase, EC 3.1.3.5
   H2O + Nicotinamide ribonucleotide → Phosphate + N-Ribosylnicotinamide  (cytosol)

27. N-Ribosylnicotinamide ribohydrolase, EC 3.2.2.1
   H2O + N-Ribosylnicotinamide → H+ + Nicotinamide + D-Ribose  (cytosol)

28. N-ribosylnicotinamide ribohydrolase, EC 3.2.2.1
   H2O + N-Ribosylnicotinamide → H+ + Nicotinamide + beta-D-Ribofuranose  (cytosol)

29. Nicotinate D-ribonucleotide phosphohydrolase, EC 3.1.3.5
   H2O + Nicotinate ribonucleotide → Phosphate + Nicotinate D-ribonucleoside  (cytosol)

30. 5'-ribonucleotide phosphohydrolase, EC 3.1.3.5
   H2O + 5'-Ribonucleotide → H+ + Phosphate + Ribonucleoside  (cytosol)

31. 5'-nucleotidase (dIMP), EC 3.1.3.5
   H2O + dIMP → Phosphate + Deoxyinosine  (cytosol)

32. 6-thioinosine 5'-monophosphate:NAD+ oxidoreductase, EC 1.1.1.205, 1.2.1.14
   H2O + NAD + 6-Thioinosine 5'-monophosphate ⇌ H+ + NADH + 6-Thioxanthine 5'-monophosphate  (cytosol)
   Genes: NC_011144_1_1603178_1604617

Genes: NC_011144_1_1603178_1604617, NC_011144_1_810908_813076

Subsystem: adenosine nucleotides degradation I